Shuttleworthia_0 (cgj-tang/MAMBO_MCMC_run): Glycerophospholipid metabolism
Organism: an organism or community that the file does not name
5 reactions and 2 genes.
The model file names no subsystems; reactions are grouped by the subsystem or pathway that their identifiers have in BiGG, VMH, KEGG or MetaCyc, so a group may be only a fragment of its pathway.

1. sn-Glycero-3-phosphoethanolamine glycerophosphohydrolase (rxn01073_c0), EC 3.1.4.2, 3.1.4.46
   H2O + Glycerophosphoethanolamine <-> Glycerol-3-phosphate + Aminoethanol  (cytosol_0)
   Genes: kb|g.2652.peg.1804

2. sn-Glycerol-3-phosphate:NADP+ 2-oxidoreductase (rxn00612_c0), EC 1.1.1.94
   NADP + Glycerol-3-phosphate <-> NADPH + H+ + Glycerone-phosphate  (cytosol_0)
   Genes: kb|g.2652.peg.1541

3. sn-Glycerol-3-phosphate:NAD+ 2-oxidoreductase (rxn00611_c0), EC 1.1.1.8, 1.1.1.94
   NAD + Glycerol-3-phosphate <-> NADH + H+ + Glycerone-phosphate  (cytosol_0)
   Genes: kb|g.2652.peg.1541

4. CTP:sn-glycerol-3-phosphate cytidylyltransferase (rxn00621_c0), EC 2.7.7.39
   CTP + Glycerol-3-phosphate -> PPi + CDPglycerol  (cytosol_0)
   Genes: unknown gene

5. sn-Glycero-3-phosphocholine glycerophosphohydrolase (rxn00758_c0), EC 3.1.4.2, 3.1.4.46
   H2O + Glycerophosphocholine -> Glycerol-3-phosphate + Choline  (cytosol_0)
   Genes: kb|g.2652.peg.1804